bigg_universe (cdanielmachado/carveme): Transport, Mitochondrial (part 1 of 3)
Organism: an organism or community that the file does not name
580 reactions.
The model file names no subsystems; reactions are grouped by the subsystem or pathway that their identifiers have in BiGG, VMH, KEGG or MetaCyc, so a group may be only a fragment of its pathway.

reaction | equation | compartment | EC | gene rule | PMID
10FTHF5GLUtm: 5-glutamyl-10FTHF transport, mitochondrial | 10-formyltetrahydrofolate-[Glu](5) [mitochondria] ⇌ 10-formyltetrahydrofolate-[Glu](5) [cytosol] | several | - | - | -
10FTHF6GLUtm: 6-glutamyl-10FTHF transport, mitochondrial | 10-formyltetrahydrofolate-[Glu](6) [mitochondria] ⇌ 10-formyltetrahydrofolate-[Glu](6) [cytosol] | several | - | - | -
10FTHF7GLUtm: 7-glutamyl-10FTHF transport, mitochondrial | 10-formyltetrahydrofolate-[Glu](7) [mitochondria] ⇌ 10-formyltetrahydrofolate-[Glu](7) [cytosol] | several | - | - | -
10FTHFtm: 10-Formyltetrahydrofolate mitochondrial transport via diffusion | 10-Formyltetrahydrofolate [cytosol] ⇌ 10-Formyltetrahydrofolate [mitochondria] | several | - | - | -
11DOCRTSLtm: 11-deoxycortisol intracellular transport | 11docrtsl c [cytosol] ⇌ 11docrtsl c [mitochondria] | several | - | - | -
11DOCRTSTRNtm: 11-deoxycorticosterone intracellular transport | 11-Deoxycorticosterone [cytosol] ⇌ 11-Deoxycorticosterone [mitochondria] | several | - | - | -
12DGRtm: 12dgr LM transport | 1 2 Diacylglycerol L major C3840H6924O500 [cytosol] ⇌ 1 2 Diacylglycerol L major C3840H6924O500 [mitochondria] | several | - | - | -
1A25HVITD2tm | 1-alpha,25-Dihydroxyvitamin D2 [mitochondria] ⇌ 1-alpha,25-Dihydroxyvitamin D2 [cytosol] | several | - | - | -
24_25DHVITD2tm: 24,25-Dihydroxyvitamin D2 transport from mitochondria | 24R,25-Dihyoxyvitamin D2 [mitochondria] ⇌ 24R,25-Dihyoxyvitamin D2 [cytosol] | several | - | - | -
24_25DHVITD3tm: 24,25-Dihydroxyvitamin D3 transport from mitochondria | 24R,25-Dihydroxyvitamin D3 [mitochondria] ⇌ 24R,25-Dihydroxyvitamin D3 [cytosol] | several | - | - | -
2DDA7Ptm: 2 Dehydro 3 deoxy D arabino heptonate7 phohsphate mitochondrial transport via diffusion | 2-Dehydro-3-deoxy-D-arabino-heptonate 7-phosphate [cytosol] ⇌ 2-Dehydro-3-deoxy-D-arabino-heptonate 7-phosphate [mitochondria] | several | - | - | -
2DHPtm: 2 Dehydropantoate mitochondrial transport | 2-Dehydropantoate [cytosol] ⇌ 2-Dehydropantoate [mitochondria] | several | - | - | -
2M3HBUtm: Transport of 2-Methyl-3-Hydroxy-Butyrate, Mitochondrial | 2-Methyl-3-Hydroxy-Butyrate [mitochondria] ⇌ 2-Methyl-3-Hydroxy-Butyrate [cytosol] | several | - | - | -
2M3OVACtm: Transport of 2-Methyl-3-Oxo-Valerate, Mitochondrial | 2-Methyl-3-Oxo-Valerate [mitochondria] ⇌ 2-Methyl-3-Oxo-Valerate [cytosol] | several | - | - | -
2MBALDtm: 2 Methylbutanal transport  mitochondrial | 2 methylbutyraldehyde [cytosol] ⇌ 2 methylbutyraldehyde [mitochondria] | several | - | - | -
2MBTOHtm: 2 methyl 1 butanol transport  mitochondrial | 2 methyl 1 butanol [cytosol] ⇌ 2 methyl 1 butanol [mitochondria] | several | - | - | -
2MCITtm | 2-Methylcitrate [cytosol] ⇌ 2-Methylcitrate [mitochondria] | several | - | - | -
2MOPtm: Transport of 2-Methyl-3-Oxopropanoate, Mitochondrial | 2-Methyl-3-oxopropanoate [cytosol] ⇌ 2-Methyl-3-oxopropanoate [mitochondria] | several | - | - | -
2MPPALtm: 2 methylpropanal transport  mitochondrial | 2 methylpropanal [cytosol] ⇌ 2 methylpropanal [mitochondria] | several | - | - | -
2OMPH_5tm: 2OMPH 5tm | 2-Octaprenyl-6-methoxyphenol (5 repeating units) [cytosol] ⇌ 2-Octaprenyl-6-methoxyphenol (5 repeating units) [mitochondria] | several | - | - | -
2OXOADPtim: 2 oxoadipate transport out of mitochondria via diffusion | 2 Oxoadipate [mitochondria] ⇌ 2 Oxoadipate [cytosol] | several | - | - | -
2PHETOHtm: 2 phenylethanol reversible transport  mitochondrial | 2 phenylethanol [mitochondria] ⇌ 2 phenylethanol [cytosol] | several | - | - | -
34HPLtm: Transport of 3-(4-Hydroxyphenyl)Lactate, Mitochondrial | 3 4 Hydroxyphenyl lactate [cytosol] + H+ [cytosol] ⇌ 3 4 Hydroxyphenyl lactate [mitochondria] + H+ [mitochondria] | several | - | - | -
34HPPt2m: 3  4 hydroxyphenyl pyruvate mitochondrial transport via proton symport | 3-(4-Hydroxyphenyl)pyruvate [cytosol] + H+ [cytosol] ⇌ 3-(4-Hydroxyphenyl)pyruvate [mitochondria] + H+ [mitochondria] | several | - | - | -
3AIB_Dtm: Transport of 3aib D into mitochondria | D-3-Amino-isobutanoate [cytosol] ⇌ D-3-Amino-isobutanoate [mitochondria] | several | - | - | -
3AIBtm: 3-amino-isobutyrate transport, mitochondrial | L-3-Amino-isobutanoate [mitochondria] ⇌ L-3-Amino-isobutanoate [cytosol] | several | - | - | -
3C3HMPtm: 2 Isopropylmalate transport  diffusion  mitochondrial | 3-Carboxy-3-hydroxy-4-methylpentanoate [cytosol] ⇌ 3-Carboxy-3-hydroxy-4-methylpentanoate [mitochondria] | several | - | - | -
3C4MOPtm: 3 Carboxy 4 methyl 2 oxopentanoate transport  diffusion  mitochondrial | 3-Carboxy-4-methyl-2-oxopentanoate [cytosol] ⇌ 3-Carboxy-4-methyl-2-oxopentanoate [mitochondria] | several | - | - | -
3DH5HPBtm: 3 Hexaprenyl 4 5 dihydroxybenzoate transport  mitochondrial | 3 Hexaprenyl 4 5 dihydroxybenzoate [cytosol] ⇌ 3 Hexaprenyl 4 5 dihydroxybenzoate [mitochondria] | several | - | - | -
3HIVActm: Transport of 3-Hydroxy-Isovalerate, Mitochondrial | 3-Hydroxyisovaleric Acid [mitochondria] ⇌ 3-Hydroxyisovaleric Acid [cytosol] | several | - | - | -
3HMPtm: Transport of 3-Hydroxy-Isobutyrate, Mitochondrial | 3-Hydroxy-2-methylpropanoate [mitochondria] ⇌ 3-Hydroxy-2-methylpropanoate [cytosol] | several | - | - | -
3HPPtm: Transport of 3-Hydroxypropionate, Mitochondrial | 3-Hydroxypropanoate [cytosol] ⇌ 3-Hydroxypropanoate [mitochondria] | several | - | - | -
3MBALDtm: 3 methylbutanal transport  mitochondrial | 3 Methylbutanal [cytosol] ⇌ 3 Methylbutanal [mitochondria] | several | - | - | -
3MGCOAtm: 3mgcoa transport | 3-Methylglutaconyl-CoA [cytosol] ⇌ 3-Methylglutaconyl-CoA [mitochondria] | several | - | - | -
3MGLUTACtm: Transport of 3-Methyl-Glutaconate, Mitochondrial | 3-Methyl-Glutaconate [mitochondria] ⇌ 3-Methyl-Glutaconate [cytosol] | several | - | - | -
3MOBt2im: 3-methyl-2-oxobutanoate mitochondrial transport via proton symport | 3-Methyl-2-oxobutanoate [cytosol] + H+ [cytosol] ⇌ 3-Methyl-2-oxobutanoate [mitochondria] + H+ [mitochondria] | several | - | - | -
3MOBtm: 3 methyl 2 oxobutanoate transport  diffusion  mitochondrial | 3-Methyl-2-oxobutanoate [cytosol] ⇌ 3-Methyl-2-oxobutanoate [mitochondria] | several | - | - | -
3MOPt2im: 3-Methyl-2-oxopentanoate mitochondrial transport via proton symport | (S)-3-Methyl-2-oxopentanoate [cytosol] + H+ [cytosol] ⇌ (S)-3-Methyl-2-oxopentanoate [mitochondria] + H+ [mitochondria] | several | - | - | -
3MOPtm: 3 Methyl 2 oxopentanoate transport  diffusion  mitochondrial | (S)-3-Methyl-2-oxopentanoate [cytosol] ⇌ (S)-3-Methyl-2-oxopentanoate [mitochondria] | several | - | - | -
3OHGLUTACtm: Transport of 3-Hydroxy-Glutarate, Mitochondrial | 3-Hydroxy-Glutarate [mitochondria] ⇌ 3-Hydroxy-Glutarate [cytosol] | several | - | - | -
3OPHB_5tm: 3 Octaprenyl 4 hydroxybenzoate mitochondrial transport | 3 Hexaprenyl 4 hydroxybenzoate C37H53O3 [cytosol] ⇌ 3 Hexaprenyl 4 hydroxybenzoate C37H53O3 [mitochondria] | several | - | - | -
4ABUTNtm: 4 aminobutanal mitochondrial transport via diffusion | 4-Aminobutanal [cytosol] ⇌ 4-Aminobutanal [mitochondria] | several | - | - | -
4ABUTtm: 4 aminobutanoate mitochondrial transport via diffusion | 4-Aminobutanoate [cytosol] ⇌ 4-Aminobutanoate [mitochondria] | several | - | - | -
4ABZtm: 4 Aminobenzoate mitochondrial transport via diffusion | 4-Aminobenzoate [cytosol] ⇌ 4-Aminobenzoate [mitochondria] | several | - | - | -
4H2OGLTtm: 4 hydroxy 2 oxoglutarate mitochondrial transport via diffusion | 4 Hydroxy 2 oxoglutarate [cytosol] ⇌ 4 Hydroxy 2 oxoglutarate [mitochondria] | several | - | - | -
4HBZtm: 4 Hydroxybenzoate mitochondrial transport | 4-Hydroxybenzoate [cytosol] ⇌ 4-Hydroxybenzoate [mitochondria] | several | - | - | -
4HPRO_LTtm: Trans 4 hydroxy L proline mitochondrial transport via diffusion | Trans 4 Hydroxy L proline [cytosol] ⇌ Trans 4 Hydroxy L proline [mitochondria] | several | - | - | -
4MOPt2im: 4-methyl-2-oxopentanoate mitochondrial transport  via proton symport | 4-Methyl-2-oxopentanoate [cytosol] + H+ [cytosol] ⇌ 4-Methyl-2-oxopentanoate [mitochondria] + H+ [mitochondria] | several | - | - | -
4MPTNLtm: 4-methylpentanal transport (mitochondria) | 4-Methylpentanal [cytosol] ⇌ 4-Methylpentanal [mitochondria] | several | - | - | -
4OHBUTtmc: Transport of 4-Hydroxy-Butyrate, Mitochondrial | 4-Hydroxy-Butyrate [mitochondria] ⇌ 4-Hydroxy-Butyrate [cytosol] | several | - | - | -
5EIPENCtm: Transport of 5, 8, 11, 14, 17-Eicosapentenoic Acid, Mitochondrial | 5,8,11,14,17-Eicosapentenoic Acid [mitochondria] + H+ [cytosol] ⇌ 5,8,11,14,17-Eicosapentenoic Acid [cytosol] + H+ [mitochondria] | several | - | - | -
5MTHFtm | 5-Methyltetrahydrofolate [cytosol] ⇌ 5-Methyltetrahydrofolate [mitochondria] | several | - | - | -
5THFtm: 5-glutamyl-THF transport,m mitochondrial | Pentaglutamyl folate (THF) [mitochondria] ⇌ Pentaglutamyl folate (THF) [cytosol] | several | - | - | -
6DHFtm: 6-glutamyl-DHF transport,m mitochondrial | Haxglutamyl folate (DHF) [mitochondria] ⇌ Haxglutamyl folate (DHF) [cytosol] | several | - | - | -
6THFtm: 6-glutamyl-THF transport,m mitochondrial | Hexaglutamyl folate (THF) [mitochondria] ⇌ Hexaglutamyl folate (THF) [cytosol] | several | - | - | -
7DHFtm: 7-glutamyl-DHF transport,m mitochondrial | Heptaglutamyl folate (DHF) [mitochondria] ⇌ Heptaglutamyl folate (DHF) [cytosol] | several | - | - | -
7THFtm: 7-glutamyl-THF transport,m mitochondrial | Heptaglutamyl folate (THF) [mitochondria] ⇌ Heptaglutamyl folate (THF) [cytosol] | several | - | - | -
AACTtm: Aminoacetone transport (mitochondrial) | Aminoacetone [mitochondria] ⇌ Aminoacetone [cytosol] | several | - | - | -
ACACt2m: Acetoacetate mitochondrial transport via H+ symport | Acetoacetate [cytosol] + H+ [cytosol] ⇌ Acetoacetate [mitochondria] + H+ [mitochondria] | several | - | - | -
ACACtm: Acetoacetate transport via diffusion, mitochondria | Acetoacetate [cytosol] ⇌ Acetoacetate [mitochondria] | several | - | - | -
r1464: Active transport | Acetoacetate [cytosol] + Pyruvate [mitochondria] ⇌ Acetoacetate [mitochondria] + Pyruvate [cytosol] | several | - | - | -
D_LACt2m: D lactatepyruvate antiport  mitochondrial | D-Lactate [cytosol] + Pyruvate [mitochondria] ⇌ D-Lactate [mitochondria] + Pyruvate [cytosol] | several | - | - | -
D_LACtm: D lactate transport  mitochondrial | H+ [cytosol] + D-Lactate [cytosol] ⇌ H+ [mitochondria] + D-Lactate [mitochondria] | several | - | - | -
PYRt2m: Pyruvate mitochondrial transport via proton symport | H+ [cytosol] + Pyruvate [cytosol] ⇌ H+ [mitochondria] + Pyruvate [mitochondria] | several | - | - | -
PYRtm: Pyruvate transport by free diffusion, mitochondrial | Pyruvate [cytosol] ⇌ Pyruvate [mitochondria] | several | - | - | -
ACALDtm: Acetaldehyde mitochondrial diffusion | Acetaldehyde [mitochondria] ⇌ Acetaldehyde [cytosol] | several | - | - | -
ACCOAtm_1: Acetyl-CoATransporter(mito/cytosol) | Acetyl-CoA [cytosol] ⇌ Acetyl-CoA [mitochondria] | several | - | - | -
ACETONEt2m: Acetone mitochondrial transport via proton symport | Acetone [cytosol] + H+ [cytosol] ⇌ Acetone [mitochondria] + H+ [mitochondria] | several | - | - | -
r0927: Free Diffusion | Acetone [mitochondria] ⇌ Acetone [extracellular space] | several | - | - | -
ACGLUtm: Transport of N-Acetyl-L-Glutamate, Mitochondrial | N-Acetyl-L-glutamate [cytosol] ⇌ N-Acetyl-L-glutamate [mitochondria] | several | - | - | -
ACGLYtc: Intra-Cellular Transport of Acetyl-Glycine | Acetyl-Glycine [mitochondria] ⇌ Acetyl-Glycine [cytosol] | several | - | - | -
ACHOMtm: Transport of Acetyl Homoserine, Intracellular | Acetylhomoserine [mitochondria] ⇌ Acetylhomoserine [cytosol] | several | - | - | -
ACILEtm: Transport of Acetyl Isoleucine, Intracellular | Acetyl Isoleucine (Chemspider Id: 9964364) [mitochondria] ⇌ Acetyl Isoleucine (Chemspider Id: 9964364) [cytosol] | several | - | - | -
ACLEUtm: Transport of Acetyl Leucine, Intracellular | N-Acetylleucine [mitochondria] ⇌ N-Acetylleucine [cytosol] | several | - | - | -
ACPexch: ACP exchange | Acyl carrier protein [cytosol] ⇌ Acyl carrier protein [mitochondria] | several | - | - | -
ACRNtm: O acetylcarnintine transport into mitochondria via diffusion | O Acetylcarnitine [cytosol] ⇌ O Acetylcarnitine [mitochondria] | several | - | - | -
CRNCARtm: Carnithine acetylcarnithine carrier  mitochondrial | O Acetylcarnitine [cytosol] + L-Carnitine [mitochondria] ⇌ O Acetylcarnitine [mitochondria] + L-Carnitine [cytosol] | several | - | - | -
CARN140t_m: Tetradecanoyl-l-carnitine:carnitine antiport (Cytosol to mitochondira) | L-Carnitine [mitochondria] + Tetradecanoyl carnitine [cytosol] ⇌ L-Carnitine [cytosol] + Tetradecanoyl carnitine [mitochondria] | several | - | - | -
CARN160t_m: Hexadecanoyl-l-carnitine:carnitine antiport (Cytosol to mitochondira) | L-Carnitine [mitochondria] + L-Palmitoylcarnitine [cytosol] ⇌ L-Carnitine [cytosol] + L-Palmitoylcarnitine [mitochondria] | several | - | - | -
CARN1619Zt_m: (9Z)-hexadecenoyl-l-carnitine:carnitine antiport (Cytosol to mitochondira) | L-Carnitine [mitochondria] + Hexadecenoyl carnitine [cytosol] ⇌ L-Carnitine [cytosol] + Hexadecenoyl carnitine [mitochondria] | several | - | - | -
CARN180t_m: Octadecanoyl-l-carnitine:carnitine antiport (Cytosol to mitochondira) | L-Carnitine [mitochondria] + Stearoylcarnitine [cytosol] ⇌ L-Carnitine [cytosol] + Stearoylcarnitine [mitochondria] | several | - | - | -
CARN1819Zt_m: (9Z)-octadecenoyl-l-carnitine:carnitine antiport (Cytosol to mitochondira) | L-Carnitine [mitochondria] + Octadecenoyl carnitine [cytosol] ⇌ L-Carnitine [cytosol] + Octadecenoyl carnitine [mitochondria] | several | - | - | -
CARN1829Z12Zt_m: (9Z,12Z)-octadecadienoyl-l-carnitine:carnitine antiport (Cytosol to mitochondira) | L-Carnitine [mitochondria] + Linoleyl carnitine [cytosol] ⇌ L-Carnitine [cytosol] + Linoleyl carnitine [mitochondria] | several | - | - | -
CARN1836Z9Z12Zt_m: (6Z,9Z,12Z)-octadecatrienoyl-l-carnitine:carnitine antiport (Cytosol to mitochondira) | L-Carnitine [mitochondria] + Gamma-linolenyl carnitine [cytosol] ⇌ L-Carnitine [cytosol] + Gamma-linolenyl carnitine [mitochondria] | several | - | - | -
CRNtim: L carnitine transport out of mitochondria via diffusion | L-Carnitine [mitochondria] ⇌ L-Carnitine [cytosol] | several | - | - | -
HMR_2603: HMR 2603 | Dodecanoylcarnitine [mitochondria] + L-Carnitine [cytosol] ⇌ Dodecanoylcarnitine [cytosol] + L-Carnitine [mitochondria] | several | - | - | -
HMR_2604: Carnitine O-Acetyltransferase | Dodecanoylcarnitine + CoA ⇌ L-Carnitine + Dodecanoyl-CoA (n-C12:0CoA) | mitochondria | - | - | -
HMR_2609: HMR 2609 | Tetradecanoylcarnitine [mitochondria] + L-Carnitine [cytosol] ⇌ Tetradecanoylcarnitine [cytosol] + L-Carnitine [mitochondria] | several | - | - | -
HMR_2610: Carnitine O-Acetyltransferase | Tetradecanoylcarnitine + CoA ⇌ L-Carnitine + Tetradecanoyl-CoA (n-C14:0CoA) | mitochondria | - | - | -
HMR_2613: Carnitine O-Acetyltransferase | 9E-Tetradecenoyl Coenzyme A + L-Carnitine + 2 H+ ⇌ CoA + Tetradecanoyl carnitine | mitochondria | - | - | -
HMR_2621: HMR 2621 | Tetradecenoylcarnitine(9) [mitochondria] + L-Carnitine [cytosol] ⇌ Tetradecenoylcarnitine(9) [cytosol] + L-Carnitine [mitochondria] | several | - | - | -
HMR_2622: Carnitine O-Acetyltransferase | 5Z-Tetradecenoyl Coenzyme A + L-Carnitine ⇌ Tetradecenoylcarnitine(9) + CoA | mitochondria | - | - | -
HMR_2624: HMR 2624 | L-Carnitine [cytosol] + Pendtadenoyl carnitine [mitochondria] ⇌ L-Carnitine [mitochondria] + Pendtadenoyl carnitine [cytosol] | several | - | - | -
HMR_2634: HMR 2634 | L-Carnitine [cytosol] + Trans-Hexadec-2-enoyl carnitine [mitochondria] ⇌ L-Carnitine [mitochondria] + Trans-Hexadec-2-enoyl carnitine [cytosol] | several | - | - | -
HMR_2635: Carnitine O-Acetyltransferase | 7Z-Hexadecenoyl Coenzyme A + L-Carnitine ⇌ CoA + Trans-Hexadec-2-enoyl carnitine | mitochondria | - | - | -
HMR_2644: HMR 2644 | L-Carnitine [cytosol] + Heptadecanoyl carnitine [mitochondria] ⇌ L-Carnitine [mitochondria] + Heptadecanoyl carnitine [cytosol] | several | - | - | -
HMR_2649: HMR 2649 | Heptadecenoylcarnitine(7) [mitochondria] + L-Carnitine [cytosol] ⇌ Heptadecenoylcarnitine(7) [cytosol] + L-Carnitine [mitochondria] | several | - | - | -
HMR_2650: Carnitine O-Acetyltransferase | 10Z-Heptadecenoyl Coenzyme A + L-Carnitine ⇌ Heptadecenoylcarnitine(7) + CoA | mitochondria | - | - | -
HMR_2652: HMR 2652 | Heptadecenoylcarnitine(8) [mitochondria] + L-Carnitine [cytosol] ⇌ Heptadecenoylcarnitine(8) [cytosol] + L-Carnitine [mitochondria] | several | - | - | -
HMR_2653: Carnitine O-Acetyltransferase | 9Z-Heptadecenoyl Coenzyme A + L-Carnitine ⇌ Heptadecenoylcarnitine(8) + CoA | mitochondria | - | - | -
HMR_2659: Carnitine O-Acetyltransferase | 13Z-Octadecenoyl Coenzyme A + L-Carnitine ⇌ CoA + Octadecenoyl carnitine | mitochondria | - | - | -
HMR_2661: HMR 2661 | L-Carnitine [cytosol] + Vaccenyl carnitine [mitochondria] ⇌ L-Carnitine [mitochondria] + Vaccenyl carnitine [cytosol] | several | - | - | -
HMR_2667: HMR 2667 | L-Carnitine [mitochondria] + Elaidic carnitine [cytosol] ⇌ L-Carnitine [cytosol] + Elaidic carnitine [mitochondria] | several | - | - | -
HMR_2670: HMR 2670 | Octadecenoylcarnitine(11) [mitochondria] + L-Carnitine [cytosol] ⇌ Octadecenoylcarnitine(11) [cytosol] + L-Carnitine [mitochondria] | several | - | - | -
HMR_2668: Carnitine O-Acetyltransferase | 9E-Octadecenoic Acid + L-Carnitine ⇌ CoA + Elaidic carnitine | mitochondria | - | - | -
HMR_2671: Carnitine O-Acetyltransferase | 7Z-Octadecenoyl Coenzyme A + L-Carnitine ⇌ Octadecenoylcarnitine(11) + CoA | mitochondria | - | - | -
HMR_2673: HMR 2673 | L-Carnitine [mitochondria] + Linoelaidyl carnitine [cytosol] ⇌ L-Carnitine [cytosol] + Linoelaidyl carnitine [mitochondria] | several | - | - | -
HMR_2676: HMR 2676 | Nonadecanoylcarnitine [mitochondria] + L-Carnitine [cytosol] ⇌ Nonadecanoylcarnitine [cytosol] + L-Carnitine [mitochondria] | several | - | - | -
HMR_2677: Carnitine O-Acetyltransferase | Nonadecanoylcarnitine + CoA ⇌ Nonadecanoyl Coenzyme A + L-Carnitine | mitochondria | - | - | -
HMR_2679: HMR 2679 | Arachidyl carnitine [mitochondria] + L-Carnitine [cytosol] ⇌ Arachidyl carnitine [cytosol] + L-Carnitine [mitochondria] | several | - | - | -
HMR_2682: HMR 2682 | Eicosenoylcarnitine(7) [mitochondria] + L-Carnitine [cytosol] ⇌ Eicosenoylcarnitine(7) [cytosol] + L-Carnitine [mitochondria] | several | - | - | -
HMR_2683: Carnitine O-Acetyltransferase | 13Z-Eicosenoyl Coenzyme A + L-Carnitine ⇌ Eicosenoylcarnitine(7) + CoA | mitochondria | - | - | -
HMR_2685: HMR 2685 | Eicosenoylcarnitine(9) [mitochondria] + L-Carnitine [cytosol] ⇌ Eicosenoylcarnitine(9) [cytosol] + L-Carnitine [mitochondria] | several | - | - | -
HMR_2686: Carnitine O-Acetyltransferase | 11-cis-eicosenoyl-CoA + L-Carnitine ⇌ Eicosenoylcarnitine(9) + CoA | mitochondria | - | - | -
HMR_2688: HMR 2688 | Eicosenoylcarnitine(11) [mitochondria] + L-Carnitine [cytosol] ⇌ Eicosenoylcarnitine(11) [cytosol] + L-Carnitine [mitochondria] | several | - | - | -
HMR_2689: Carnitine O-Acetyltransferase | 9Z-Eicosenoyl Coenzyme A + L-Carnitine ⇌ Eicosenoylcarnitine(11) + CoA | mitochondria | - | - | -
HMR_2691: HMR 2691 | 8Z,11Z-Eicosadienoylcarnitine [cytosol] + L-Carnitine [mitochondria] ⇌ 8Z,11Z-Eicosadienoylcarnitine [mitochondria] + L-Carnitine [cytosol] | several | - | - | -
HMR_2692: Carnitine O-Acetyltransferase | 8Z,11Z-Eicosadienoyl Coenzyme A + L-Carnitine ⇌ 8Z,11Z-Eicosadienoylcarnitine + CoA | mitochondria | - | - | -
HMR_2695: HMR 2695 | 5Z,8Z,11Z-Eicosatrienoylcarnitine [cytosol] + L-Carnitine [mitochondria] ⇌ 5Z,8Z,11Z-Eicosatrienoylcarnitine [mitochondria] + L-Carnitine [cytosol] | several | - | - | -
HMR_2697: Carnitine O-Acetyltransferase | 5Z,8Z,11Z-Eicosatrienoyl Coenzyme A + L-Carnitine ⇌ 5Z,8Z,11Z-Eicosatrienoylcarnitine + CoA | mitochondria | - | - | -
HMR_2700: HMR 2700 | Heneicosanoylcarnitine [mitochondria] + L-Carnitine [cytosol] ⇌ Heneicosanoylcarnitine [cytosol] + L-Carnitine [mitochondria] | several | - | - | -
HMR_2701: Carnitine O-Acetyltransferase | Heneicosanoylcarnitine + CoA ⇌ Heneicosanoyl Coenzyme A + L-Carnitine | mitochondria | - | - | -
HMR_2703: HMR 2703 | Docosanoylcarnitine [mitochondria] + L-Carnitine [cytosol] ⇌ Docosanoylcarnitine [cytosol] + L-Carnitine [mitochondria] | several | - | - | -
HMR_2704: Carnitine O-Acetyltransferase | Docosanoylcarnitine + CoA ⇌ L-Carnitine + Docosanoyl Coenzyme A | mitochondria | - | - | -
HMR_2706: HMR 2706 | Docosenoylcarnitine [mitochondria] + L-Carnitine [cytosol] ⇌ Docosenoylcarnitine [cytosol] + L-Carnitine [mitochondria] | several | - | - | -
HMR_2707: Carnitine O-Acetyltransferase | Cis-13-docosenoyl-CoA + L-Carnitine ⇌ Docosenoylcarnitine + CoA | mitochondria | - | - | -
HMR_2709: HMR 2709 | Docosenoylcarnitine(11) [mitochondria] + L-Carnitine [cytosol] ⇌ Docosenoylcarnitine(11) [cytosol] + L-Carnitine [mitochondria] | several | - | - | -
HMR_2710: Carnitine O-Acetyltransferase | 11Z-Docosenoyl Coenzyme A + L-Carnitine ⇌ Docosenoylcarnitine(11) + CoA | mitochondria | - | - | -
HMR_2712: HMR 2712 | Octadecatrienoylcarnitine [mitochondria] + L-Carnitine [cytosol] ⇌ Octadecatrienoylcarnitine [cytosol] + L-Carnitine [mitochondria] | several | - | - | -
HMR_2713: Carnitine O-Acetyltransferase | Octadecatrienoylcarnitine + CoA ⇌ L-Carnitine + Alpha-Linolenoyl-CoA | mitochondria | - | - | -
HMR_2715: HMR 2715 | L-Carnitine [mitochondria] + Stearidonyl carnitine [cytosol] ⇌ L-Carnitine [cytosol] + Stearidonyl carnitine [mitochondria] | several | - | - | -
HMR_2718: HMR 2718 | L-Carnitine [mitochondria] + Eicosatetranoyl carnitine [cytosol] ⇌ L-Carnitine [cytosol] + Eicosatetranoyl carnitine [mitochondria] | several | - | - | -
HMR_2722: HMR 2722 | L-Carnitine [mitochondria] + Timnodonyl carnitine [cytosol] ⇌ L-Carnitine [cytosol] + Timnodonyl carnitine [mitochondria] | several | - | - | -
HMR_2727: HMR 2727 | Clupanodonyl carnitine [cytosol] + L-Carnitine [mitochondria] ⇌ Clupanodonyl carnitine [mitochondria] + L-Carnitine [cytosol] | several | - | - | -
HMR_2731: HMR 2731 | Cervonyl carnitine [mitochondria] + L-Carnitine [cytosol] ⇌ Cervonyl carnitine [cytosol] + L-Carnitine [mitochondria] | several | - | - | -
HMR_2734: HMR 2734 | 11Z,14Z,17Z-Eicosatrienoylcarnitine [cytosol] + L-Carnitine [mitochondria] ⇌ 11Z,14Z,17Z-Eicosatrienoylcarnitine [mitochondria] + L-Carnitine [cytosol] | several | - | - | -
HMR_2735: Carnitine O-Acetyltransferase | 11Z,14Z,17Z-Eicosatrienoyl Coenzyme A + L-Carnitine ⇌ 11Z,14Z,17Z-Eicosatrienoylcarnitine + CoA | mitochondria | - | - | -
HMR_2737: HMR 2737 | 13Z,16Z,19Z-Docosatrienoylcarnitine [cytosol] + L-Carnitine [mitochondria] ⇌ 13Z,16Z,19Z-Docosatrienoylcarnitine [mitochondria] + L-Carnitine [cytosol] | several | - | - | -
HMR_2738: Carnitine O-Acetyltransferase | 13Z,16Z,19Z-Docosatrienoyl Coenzyme A + L-Carnitine ⇌ 13Z,16Z,19Z-Docosatrienoylcarnitine + CoA | mitochondria | - | - | -
HMR_2740: HMR 2740 | 10Z,13Z,16Z,19Z-Docosatetraenoylcarnitine [cytosol] + L-Carnitine [mitochondria] ⇌ 10Z,13Z,16Z,19Z-Docosatetraenoylcarnitine [mitochondria] + L-Carnitine [cytosol] | several | - | - | -
HMR_2741: Carnitine O-Acetyltransferase | All-cis-10,13,16,19-docosatetraenoyl-CoA + L-Carnitine ⇌ 10Z,13Z,16Z,19Z-Docosatetraenoylcarnitine + CoA | mitochondria | - | - | -
HMR_2753: HMR 2753 | L-Carnitine [cytosol] + Dihomo-gamma-linolenyl carnitine [mitochondria] ⇌ L-Carnitine [mitochondria] + Dihomo-gamma-linolenyl carnitine [cytosol] | several | - | - | -
HMR_2757: HMR 2757 | C20:4 carnitine [mitochondria] + L-Carnitine [cytosol] ⇌ C20:4 carnitine [cytosol] + L-Carnitine [mitochondria] | several | - | - | -
r1008: Facilitated diffusion | C20:4 carnitine [peroxisome/glyoxysome] + L-Carnitine [cytosol] ⇌ C20:4 carnitine [cytosol] + L-Carnitine [peroxisome/glyoxysome] | several | - | - | -
HMR_2760: HMR 2760 | Adrenyl carnitine [mitochondria] + L-Carnitine [cytosol] ⇌ Adrenyl carnitine [cytosol] + L-Carnitine [mitochondria] | several | - | - | -
HMR_2764: HMR 2764 | L-Carnitine [mitochondria] + Docosa-4,7,10,13,16-pentaenoyl carnitine [cytosol] ⇌ L-Carnitine [cytosol] + Docosa-4,7,10,13,16-pentaenoyl carnitine [mitochondria] | several | - | - | -
HMR_2769: HMR 2769 | 11Z,14Z-Eicosadienoylcarnitine [mitochondria] + L-Carnitine [cytosol] ⇌ 11Z,14Z-Eicosadienoylcarnitine [cytosol] + L-Carnitine [mitochondria] | several | - | - | -
HMR_2770: Carnitine O-Acetyltransferase | Cis,cis-11,14-eicosadienoyl-CoA + L-Carnitine ⇌ 11Z,14Z-Eicosadienoylcarnitine + CoA | mitochondria | - | - | -
HMR_2772: HMR 2772 | 13Z,16Z-Docosadienoylcarnitine [cytosol] + L-Carnitine [mitochondria] ⇌ 13Z,16Z-Docosadienoylcarnitine [mitochondria] + L-Carnitine [cytosol] | several | - | - | -
HMR_2773: Carnitine O-Acetyltransferase | 13Z,16Z-Docosadienoyl Coenzyme A + L-Carnitine ⇌ 13Z,16Z-Docosadienoylcarnitine + CoA + H+ | mitochondria | - | - | -
HMR_2775: HMR 2775 | 10Z,13Z,16Z-Docosatrienoylcarnitine [cytosol] + L-Carnitine [mitochondria] ⇌ 10Z,13Z,16Z-Docosatrienoylcarnitine [mitochondria] + L-Carnitine [cytosol] | several | - | - | -
HMR_2776: Carnitine O-Acetyltransferase | Cis,cis,cis-10,13,16-docosatrienoyl-CoA + L-Carnitine ⇌ 10Z,13Z,16Z-Docosatrienoylcarnitine + CoA | mitochondria | - | - | -
HMR_3520: HMR 3520 | L-Carnitine [mitochondria] + 4,8 dimethylnonanoyl carnitine [cytosol] ⇌ L-Carnitine [cytosol] + 4,8 dimethylnonanoyl carnitine [mitochondria] | several | - | - | -
HMR_8418: HMR 8418 | L-Carnitine [mitochondria] + 2,6 dimethylheptanoyl carnitine [cytosol] ⇌ L-Carnitine [cytosol] + 2,6 dimethylheptanoyl carnitine [mitochondria] | several | - | - | -
r1005: Facilitated Diffusion | Malonyl-Carnitin [mitochondria] + L-Carnitine [cytosol] ⇌ Malonyl-Carnitin [cytosol] + L-Carnitine [mitochondria] | several | - | - | -
r2434: Mitochondrial Carrier (Mc) Tcdb:2.A.29.8.3 | Octanoyl carnitine [cytosol] + L-Carnitine [mitochondria] ⇌ Octanoyl carnitine [mitochondria] + L-Carnitine [cytosol] | several | - | - | -
r2437: Mitochondrial Carrier (Mc) Tcdb:2.A.29.8.3 | L-Carnitine [mitochondria] + Propionyl-carnitine [cytosol] ⇌ L-Carnitine [cytosol] + Propionyl-carnitine [mitochondria] | several | - | - | -
r2438: Mitochondrial Carrier (Mc) Tcdb:2.A.29.8.3 | Butyryl carnitine [cytosol] + L-Carnitine [mitochondria] ⇌ Butyryl carnitine [mitochondria] + L-Carnitine [cytosol] | several | - | - | -
C4tmc: Transport of bytyrylcarnitine into mitochondrial matrix | Butyryl carnitine [cytosol] ⇌ Butyryl carnitine [mitochondria] | several | - | - | -
r2514m: Transport of Hexadecenoate (N-C16:1) via Carnitine Antiport, Mitochondrial | L-Carnitine [mitochondria] + Hexadecenoate (n-C16:1) [cytosol] ⇌ L-Carnitine [cytosol] + Hexadecenoate (n-C16:1) [mitochondria] | several | - | - | -
ACTHRtc: Intra-Cellular Transport of Acetyl-Threonine | Acetyl-Threonine [mitochondria] ⇌ Acetyl-Threonine [cytosol] | several | - | - | -
ACTYRtc: Transport of N-Acetyl-Tyrosine into Cytosol | N-Acetyl-Tyrosine [mitochondria] ⇌ N-Acetyl-Tyrosine [cytosol] | several | - | - | -
ACt2m: Acetate mitochondrial transport via proton symport | Acetate [cytosol] + H+ [cytosol] ⇌ Acetate [mitochondria] + H+ [mitochondria] | several | - | - | -
ACtm: Acetate transport  mitochondrial | Acetate [cytosol] ⇌ Acetate [mitochondria] | several | - | - | -
ADEtm: Adenine reversible transport  mitochondria | Adenine [cytosol] ⇌ Adenine [mitochondria] | several | - | - | -
ADNtm: Equilibrative nucleoside transporter, mitochondrial | Adenosine [cytosol] ⇌ Adenosine [mitochondria] | several | - | - | -
AGMt_m: Agmatine transport from cytosol to the mitochondria | Agmatine [cytosol] ⇌ Agmatine [mitochondria] | several | - | - | -
ALAtmi: Alanine transport from mitochondia to cytoplasm | L-Alanine [mitochondria] ⇌ L-Alanine [cytosol] | several | - | - | -
ALDSTRNtm: Aldosterone intracellular transport | Aldstrn c [cytosol] ⇌ Aldstrn c [mitochondria] | several | - | - | -
AMETtm: S Adenosyl L methionine reversible transport  mitochondrial | S-Adenosyl-L-methionine [cytosol] ⇌ S-Adenosyl-L-methionine [mitochondria] | several | - | - | -
AMETt2m: S-Adenosyl-L-methionine reversible transport, mitochondrial | S-Adenosyl-L-homocysteine [mitochondria] + S-Adenosyl-L-methionine [cytosol] ⇌ S-Adenosyl-L-homocysteine [cytosol] + S-Adenosyl-L-methionine [mitochondria] | several | - | - | -
AHCYStm: S adenosyl L homocysteine reversible transport  mitochondrial | S-Adenosyl-L-homocysteine [cytosol] ⇌ S-Adenosyl-L-homocysteine [mitochondria] | several | - | - | -
ASNt2m: Asparagine mitochondrial transport via proton transport | L-Asparagine [cytosol] + H+ [cytosol] ⇌ L-Asparagine [mitochondria] + H+ [mitochondria] | several | - | - | -
ASNtm: L-asparagine transport, mitochondrial | L-Asparagine [cytosol] ⇌ L-Asparagine [mitochondria] | several | - | - | -
ATPtm: ADP/ATP transporter, mitochondrial | ADP [cytosol] + ATP [mitochondria] ⇌ ADP [mitochondria] + ATP [cytosol] | several | 2.7.4.6 | - | -
ATPtm_H: ADPATP transporter  mitochondrial | ADP [cytosol] + ATP [mitochondria] + H+ [cytosol] ⇌ ADP [mitochondria] + ATP [cytosol] + H+ [mitochondria] | several | - | - | -
BALAtmr: Beta-alanine transport, mitochondria | Beta-Alanine [cytosol] ⇌ Beta-Alanine [mitochondria] | several | - | - | -
BGLYtm: Intracellular Transport for Benzoyl-Glycine | N-Benzoylglycine [mitochondria] ⇌ N-Benzoylglycine [cytosol] | several | - | - | -
BHBtm: (R)-3-Hydroxybutanoate mitochondrial transport via H+ symport | (R)-3-Hydroxybutanoate [cytosol] + H+ [cytosol] ⇌ (R)-3-Hydroxybutanoate [mitochondria] + H+ [mitochondria] | several | - | - | -
BTNt2m: Biotin reversible transport via proton symport, mitochondria | Biotin [cytosol] + H+ [cytosol] ⇌ Biotin [mitochondria] + H+ [mitochondria] | several | - | - | -
BUTt2m: Butyrate mitochondrial transport via proton symport, reversible | Butyrate (n-C4:0) [cytosol] + H+ [cytosol] ⇌ Butyrate (n-C4:0) [mitochondria] + H+ [mitochondria] | several | - | - | -
BZtm: Intracellular Transport of Benzoate | Benzoate [cytosol] ⇌ Benzoate [mitochondria] | several | - | - | -
C02712tm: Transport of N-Acetylmethionine, Intracellular | N-Acetylmethionine [cytosol] ⇌ N-Acetylmethionine [mitochondria] | several | - | - | -
C05953tm: Transport of Prostaglandin A2, Intracellular | Prostaglandin A2 [mitochondria] ⇌ Prostaglandin A2 [cytosol] | several | - | - | -
CBL2tm: Cob(II)alamine transport, mitochondrial | Cob II alamin [cytosol] ⇌ Cob II alamin [mitochondria] | several | - | - | -
CCA_D3tm: Calcitroic acid transport from mitochondria | Calcitroic acid (D3) [mitochondria] ⇌ Calcitroic acid (D3) [cytosol] | several | - | - | -
CDPDAGtm: Intracellular transport | CDP diacylglycerol (homo sapiens) [cytosol] ⇌ CDP diacylglycerol (homo sapiens) [mitochondria] | several | - | - | -
CDPDAGtm_cho: Intracellular transport | CDP-diacylglycerol(2-) [cytosol] ⇌ CDP-diacylglycerol(2-) [mitochondria] | several | - | - | -
CE2026tm: 3-Methyl-Crotonyl-Glycine Transport, Mitochondrial | 3-methylcrotonoylglycine [mitochondria] ⇌ 3-methylcrotonoylglycine [cytosol] | several | - | - | -